miBC2022_Anaerotardibacter_muris_CLA_AA_M13-draft (thh32/MiMiC2): pyruvate fermentation to propanoate I
Organism: an organism or community that the file does not name
8 reactions and 4 genes.

- NAD + L-Malate ⇌ H+ + NADH + Oxaloacetate in the cytosol. (S)-malate:NAD+ oxidoreductase (EC 1.1.1.37), encoded by NODE_6_length_118137_cov_52.787489_92851_93741.
- Pyruvate + D-methylmalonyl-CoA ⇌ Oxaloacetate + Propionyl-CoA in the cytosol. (S)-2-Methyl-3-oxopropanoyl-CoA:pyruvate carboxyltransferase (EC 2.1.3.1), encoded by NODE_8_length_82720_cov_50.464068_78802_80193.
- L-Malate ⇌ H2O + Fumarate in the cytosol. (S)-malate hydro-lyase (fumarate-forming) (EC 4.2.1.2), no gene assigned.
- Fumarate + Menaquinol 8 → Succinate + Menaquinone 8 in the cytosol. fumarate reductase (EC 1.3.5.1), encoded by NODE_4_length_184267_cov_51.118079_72835_71126.
- Fumarate [cytosol] + mql7 [extracellular space] ⇌ Succinate [cytosol] + Menaquinone 7 [extracellular space]. succinate dehydrogenase (menaquinol 7:0 proton) (EC 1.3.5.1), encoded by NODE_4_length_184267_cov_51.118079_72835_71126.
- Fumarate + 2-Demethylmenaquinol 8 → Succinate + 2-Demethylmenaquinone 8 in the cytosol. fumarate reductase (EC 1.3.5.1), encoded by NODE_4_length_184267_cov_51.118079_72835_71126.
- Fumarate + Menaquinol6 → Succinate + Menaquinone6 in the cytosol. fumarate reductase (EC 1.3.5.4), encoded by NODE_4_length_184267_cov_51.118079_72832_71123.
- Fumarate [cytosol] + methymenaquinol 7 [extracellular space] → Succinate [cytosol] + methylmenaquinone 7 [extracellular space]. succinate dehydrogenase (methylmenaquinol 7: 0proton) (EC 1.3.5.1), encoded by NODE_4_length_184267_cov_51.118079_72835_71126.

Genes: NODE_6_length_118137_cov_52.787489_92851_93741, NODE_8_length_82720_cov_50.464068_78802_80193, NODE_4_length_184267_cov_51.118079_72835_71126, NODE_4_length_184267_cov_51.118079_72832_71123